Organism: Bos taurus
Category: Metabolic

Description
A triglyceride (TG, triacylglycerol, TAG, or triacylglyceride) is an ester derived from glycerol and three fatty acids. Triglycerides are the main constituents of body fat in humans and other animals, as well as vegetable fat. They are also present in the blood to enable the bidirectional transference of adipose fat and blood glucose from the liver, and are a major component of human skin oils (Wikipedia). De novo biosynthesis of triglycerides is also known as the phosphatidic acid pathway, and it is mainly associated with the liver and adipose tissue. All membrane-localized enzymes are coloured dark green in the image. First, dihydroxyacetone phosphate (or glycerone phosphate) from glycolysis is used by the cytosolic enzyme glycerol-3-phosphate dehydrogenase [NAD(+)] to synthesize sn-glycerol 3-phosphate. Second, the mitochondrial outer membrane enzyme glycerol-3-phosphate acyltransferase esterifies an acyl-group to the sn-1 position of sn-glycerol 3-phosphate to form 1-acyl-sn-glycerol 3-phosphate (lysophosphatidic acid or LPA). The next three steps are localized to the endoplasmic reticulum membrane. The enzyme 1-acyl-sn-glycerol-3-phosphate acyltransferase converts LPA into phosphatidic acid (1,2-diacyl-sn-glycerol 3-phosphate) by esterifying an acyl-group to the sn-2 position of the glycerol backbone. Next, magnesium-dependent phosphatidate phosphatase catalyzes the conversion of phosphatidic acid into diacylglycerol. Last, the enzyme diacylglycerol O-acyltransferase synthesizes triacylglycerol from diacylglycerol and a fatty acyl-CoA.

Proteins
Glycerol-3-phosphate dehydrogenase [NAD(+)], cytoplasmic (GPD1, Q5EA88); Dihydroxyacetone phosphate acyltransferase (GNPAT, A4IF87); Lipin 1 (LPIN1, E1BPE8); Diacylglycerol O-acyltransferase 1 (DGAT1, Q8MK44); 1-acyl-sn-glycerol-3-phosphate acyltransferase alpha (AGPAT1, Q95JH2)

Metabolites
Coenzyme A; DG(21:0/17:0/0:0); Dihydroxyacetone phosphate; Glycerol 3-phosphate; Heneicosanoyl-CoA; Heptadecanoyl-CoA; Hydrogen Ion; Isoheptadecanoyl-CoA; LPA(21:0/0:0); NAD; NADH; PA(21:0/17:0); Phosphate; TG(21:0/17:0/i-17:0); Water

Reactions and transport
1. NADH + Dihydroxyacetone phosphate + Hydrogen Ion => NAD + Glycerol 3-phosphate; catalysed by Glycerol-3-phosphate dehydrogenase [NAD(+)], cytoplasmic (GPD1)
2. Heneicosanoyl-CoA + Glycerol 3-phosphate => Coenzyme A + LPA(21:0/0:0); catalysed by Dihydroxyacetone phosphate acyltransferase (GNPAT)
3. Transport: LPA(21:0/0:0) [Mitochondrial Outer Membrane] => LPA(21:0/0:0) [Endoplasmic Reticulum Membrane]
4. Heptadecanoyl-CoA + LPA(21:0/0:0) => Coenzyme A + PA(21:0/17:0); catalysed by 1-acyl-sn-glycerol-3-phosphate acyltransferase alpha (AGPAT1)
5. PA(21:0/17:0) + Water => DG(21:0/17:0/0:0) + Phosphate; catalysed by Lipin 1 (LPIN1)
6. DG(21:0/17:0/0:0) + Isoheptadecanoyl-CoA => Coenzyme A + TG(21:0/17:0/i-17:0); catalysed by Diacylglycerol O-acyltransferase 1 (DGAT1)

Linked pathways
Glycolysis via Dihydroxyacetone phosphate

Pathway: De Novo Triacylglycerol Biosynthesis TG(21:0/17:0/i-17:0) (SMP0109532, PW110575)